Butanoate metabolism in an organism or community that the file does not name
Subsystem of Automatically generated model for Zebrafish-Skin-dko - Zebrafish-Skin-dko (SimonLammmm/ad-pd-retinoid), a genome-scale metabolic model of an organism or community that the file does not name. It holds 4 reactions.
The model file names no subsystems; reactions are grouped by the subsystem or pathway that their identifiers have in BiGG, VMH, KEGG or MetaCyc, so a group may be only a fragment of its pathway.

1. Butanoyl-CoA:oxygen 2-oxidoreductase [mitochondria], EC 1.3.99.3, 1.3.8.1
   Flavin adenine dinucleotide oxidized + Butanoyl-CoA -> Crotonoyl-CoA + Flavin adenine dinucleotide reduced  (mitochondrial matrix)

2. (R)-3-Hydroxybutanoate:NAD+ oxidoreductase [cytosol], EC 1.1.1.30
   Nicotinamide adenine dinucleotide + (R)-3-Hydroxybutanoate <-> Nicotinamide adenine dinucleotide - reduced + proton + Acetoacetate  (cytoplasm)

3. (R)-3-Hydroxybutanoate:NAD+ oxidoreductase [mitochondrial inner membrane], EC 1.1.1.30
   Nicotinamide adenine dinucleotide + (R)-3-Hydroxybutanoate <-> Nicotinamide adenine dinucleotide - reduced + H+ + Acetoacetate  (mitochondrial matrix)

4. [Golgi membrane], EC 1.1.1, 1.1.1.-, 1.1.1.1
   Nicotinamide adenine dinucleotide phosphate - reduced + proton + Butanal <-> Nicotinamide adenine dinucleotide phosphate + 1-Butanol  (cytoplasm)